Glycine and Serine Metabolism in an organism or community that the file does not name
Subsystem of 947 (emmaatlls/git_repository_emma), a genome-scale metabolic model of an organism or community that the file does not name. It holds 13 reactions and 14 genes.
The model file names no subsystems; reactions are grouped by the subsystem or pathway that their identifiers have in BiGG, VMH, KEGG or MetaCyc, so a group may be only a fragment of its pathway.

1. 4-hydroxy-L-threonine aldolase (4HTHRA)
   4-Hydroxy-L-threonine ⇌ Glycolaldehyde + Glycine  (cytosol)

2. Glycine hydroxymethyltransferase, reversible (GHMT2r), EC 2.1.2.1
   L-Serine + 5,6,7,8-Tetrahydrofolate ⇌ Glycine + H2O + 5,10-Methylenetetrahydrofolate  (cytosol)
   Genes: BCAAOG_01923

3. Glycine C-acetyltransferase (GLYAT), EC 2.3.1.29, 2.3.1.37
   Acetyl-CoA + Glycine ⇌ L-2-Amino-3-oxobutanoate + CoA  (cytosol)
   Genes: BCAAOG_00454

4. D-serine dehydrogenase (DSERDHr)
   NADP+ + D-Serine ⇌ 2-Aminomalonate semialdehyde + H+ + NADPH  (cytosol)
   Genes: BCAAOG_00760 or BCAAOG_01794

5. L-serine dehydrogenase (LSERDHr), EC 1.1.1.276
   NADP+ + L-Serine ⇌ 2-Aminomalonate semialdehyde + H+ + NADPH  (cytosol)
   Genes: BCAAOG_00760 or BCAAOG_01794

6. Homoserine dehydrogenase  NADH   irreversible (HSDxi), EC 1.1.1.3
   L-Aspartate 4-semialdehyde + H+ + NADH → L-Homoserine + NAD+  (cytosol)
   Genes: BCAAOG_02358

7. Phosphoglycerate dehydrogenase (PGCD), EC 1.1.1.95
   3-Phospho-D-glycerate + NAD+ → 3-Phosphohydroxypyruvate + H+ + NADH  (cytosol)
   Genes: BCAAOG_01786 or BCAAOG_02507

8. Phosphoserine transaminase (PSERT), EC 2.6.1.52
   3-Phosphohydroxypyruvate + L-Glutamate → 2-Oxoglutarate + O-Phospho-L-serine  (cytosol)
   Genes: BCAAOG_01787

9. Phosphoserine phosphatase (L-serine) (PSP_L), EC 3.1.3.3
   H2O + O-Phospho-L-serine → Phosphate + L-Serine  (cytosol)
   Genes: BCAAOG_01453 or BCAAOG_03251

10. L-serine deaminase (SERD_L), EC 4.3.1.15, 4.3.1.17, 4.3.1.19
   L-Serine → Ammonium + Pyruvate  (cytosol)
   Genes: BCAAOG_00383 or BCAAOG_02995 or BCAAOG_03631

11. Sarcosine oxidase (SARCOX), EC 1.5.3.1
   H2O + O2 + Sarcosine → Formaldehyde + Glycine + Hydrogen peroxide  (cytosol)

12. D-serine deaminase (SERD_D), EC 4.3.1.18
   D-Serine → Ammonium + Pyruvate  (cytosol)
   Genes: BCAAOG_03631

13. L-threonine dehydrogenase (THRD), EC 1.1.1.103
   NAD+ + L-Threonine → L-2-Amino-3-oxobutanoate + H+ + NADH  (cytosol)
   Genes: BCAAOG_02575